One subsystem of NT5004 (franciscozorrilla/melanie_screen_GEMs), a genome-scale metabolic model of an organism or community that the file does not name: 23 reactions and 26 genes.
The model file names no subsystems; reactions are grouped by the subsystem or pathway that their identifiers have in BiGG, VMH, KEGG or MetaCyc, so a group may be only a fragment of its pathway.

1. 3-deoxy-D-arabino-heptulosonate 7-phosphate synthetase, EC 2.5.1.54
   D-Erythrose 4-phosphate + H2O + Phosphoenolpyruvate => 2-Dehydro-3-deoxy-D-arabino-heptonate 7-phosphate + Phosphate  (cytosol)
   Genes: NZ_CP040530_1_1829

2. 3-dehydroquinate synthase, EC 4.2.3.4
   2-Dehydro-3-deoxy-D-arabino-heptonate 7-phosphate => 3-Dehydroquinate + Phosphate  (cytosol)
   Genes: NZ_CP040530_1_1871

3. 3-dehydroquinate dehydratase, irreversible, EC 4.2.1.10
   3-Dehydroquinate => 3-Dehydroshikimate + H2O  (cytosol)
   Genes: NZ_CP040530_1_707

4. Shikimate dehydrogenase, EC 1.1.1.282
   3-Dehydroshikimate + H+ + NADPH <=> NADP+ + Shikimate  (cytosol)
   Genes: NZ_CP040530_1_2118

5. Shikimate kinase, EC 2.7.1.71
   ATP + Shikimate => ADP + H+ + Shikimate 5-phosphate  (cytosol)
   Genes: NZ_CP040530_1_1871

6. 3-phosphoshikimate 1-carboxyvinyltransferase, EC 2.5.1.19
   Phosphoenolpyruvate + Shikimate 5-phosphate <=> 5-O-(1-Carboxyvinyl)-3-phosphoshikimate + Phosphate  (cytosol)
   Genes: NZ_CP040530_1_45

7. Chorismate synthase, EC 4.2.3.5
   5-O-(1-Carboxyvinyl)-3-phosphoshikimate => Chorismate + Phosphate  (cytosol)
   Genes: NZ_CP040530_1_4830

8. Anthranilate synthase, EC 4.1.3.27
   Chorismate + L-Glutamine => Anthranilate + L-Glutamate + H+ + Pyruvate  (cytosol)
   Genes: NZ_CP040530_1_3239 or NZ_CP040530_1_3240 or (NZ_CP040530_1_3239 and NZ_CP040530_1_3240) or (NZ_CP040530_1_3239 and NZ_CP040530_1_3486)

9. Anthranilate phosphoribosyltransferase, EC 2.4.2.18
   Anthranilate + 5-Phospho-alpha-D-ribose 1-diphosphate => Diphosphate + N-(5-Phospho-D-ribosyl)anthranilate  (cytosol)
   Genes: NZ_CP040530_1_3238 or NZ_CP040530_1_3239 or NZ_CP040530_1_3240

10. Phosphoribosylanthranilate isomerase (irreversible), EC 5.3.1.24
   N-(5-Phospho-D-ribosyl)anthranilate => 1-(2-Carboxyphenylamino)-1-deoxy-D-ribulose 5-phosphate  (cytosol)
   Genes: NZ_CP040530_1_3236

11. Indole-3-glycerol-phosphate synthase, EC 4.1.1.48
   1-(2-Carboxyphenylamino)-1-deoxy-D-ribulose 5-phosphate + H+ => C'-(3-Indolyl)-glycerol 3-phosphate + CO2 + H2O  (cytosol)
   Genes: NZ_CP040530_1_3237

12. Tryptophan synthase (indoleglycerol phosphate), EC 4.2.1.20
   C'-(3-Indolyl)-glycerol 3-phosphate + L-Serine => Glyceraldehyde 3-phosphate + H2O + L-Tryptophan  (cytosol)
   Genes: NZ_CP040530_1_3235 or (NZ_CP040530_1_2572 and NZ_CP040530_1_3235) or (NZ_CP040530_1_2572 and NZ_CP040530_1_3241) or (NZ_CP040530_1_3235 and NZ_CP040530_1_3241)

13. Tryptophanase (L-tryptophan), EC 4.1.99.1
   H2O + L-Tryptophan <=> Indole + Ammonium + Pyruvate  (cytosol)
   Genes: NZ_CP040530_1_4227

14. Tryptophan synthase (indole), EC 4.2.1.20
   Indole + L-Serine => H2O + L-Tryptophan  (cytosol)
   Genes: NZ_CP040530_1_2572 or NZ_CP040530_1_3241

15. Tryptophan synthase (indoleglycerol phosphate), EC 4.2.1.20
   C'-(3-Indolyl)-glycerol 3-phosphate => Glyceraldehyde 3-phosphate + Indole  (cytosol)
   Genes: NZ_CP040530_1_3235

16. Phenylalanine transaminase, EC 2.6.1.9
   2-Oxoglutarate + L-Phenylalanine <=> L-Glutamate + Phenylpyruvate  (cytosol)
   Genes: NZ_CP040530_1_1260 or NZ_CP040530_1_1830 or NZ_CP040530_1_275 or NZ_CP040530_1_3253

17. Tyrosine transaminase, EC 2.6.1.1, 2.6.1.5, 2.6.1.57
   2-Oxoglutarate + L-Tyrosine <=> 3-(4-Hydroxyphenyl)pyruvate + L-Glutamate  (cytosol)
   Genes: NZ_CP040530_1_1260 or NZ_CP040530_1_1830 or NZ_CP040530_1_275 or NZ_CP040530_1_3253

18. Indolepyruvate ferredoxin oxidoreductase (hydroxyphenylpyvurate)
   3-(4-Hydroxyphenyl)pyruvate + CoA + Ferredoxin (oxidized form 4:2) <=> CO2 + H+ + 4 Hydroxyphenylacetyl CoA C29H42N7O18P3S + Ferredoxin (reduced form 4:2)  (cytosol)
   Genes: NZ_CP040530_1_3138 or (NZ_CP040530_1_3038 and NZ_CP040530_1_3039 and NZ_CP040530_1_3041)

19. Indolepyruvate ferredoxin oxidoreductase (phenylpyvurate)
   CoA + Phenylpyruvate + Ferredoxin (oxidized form 4:2) <=> CO2 + H+ + Phenylacetyl-CoA + Ferredoxin (reduced form 4:2)  (cytosol)
   Genes: NZ_CP040530_1_3138 or (NZ_CP040530_1_3038 and NZ_CP040530_1_3039 and NZ_CP040530_1_3041)

20. Indolepyruvate ferredoxin oxidoreductase
   CoA + Indolepyruvate + Ferredoxin (oxidized form 4:2) <=> CO2 + H+ + Ferredoxin (reduced form 4:2) + S-2-(indol-3-yl)acetyl-CoA  (cytosol)
   Genes: NZ_CP040530_1_3138 or (NZ_CP040530_1_3038 and NZ_CP040530_1_3039 and NZ_CP040530_1_3041)

21. Chorismate mutase, EC 5.4.99.5
   Chorismate => Prephenate  (cytosol)
   Genes: NZ_CP040530_1_1828 or NZ_CP040530_1_1829 or NZ_CP040530_1_1831

22. Prephenate dehydrogenase, EC 1.3.1.12
   NAD+ + Prephenate => 3-(4-Hydroxyphenyl)pyruvate + CO2 + NADH  (cytosol)
   Genes: NZ_CP040530_1_1828

23. Prephenate dehydratase, EC 4.2.1.91
   H+ + Prephenate => CO2 + H2O + Phenylpyruvate  (cytosol)
   Genes: NZ_CP040530_1_1831

Subsystem: Tyrosine, Tryptophan, and Phenylalanine Metabolism